One subsystem of SRR22360818_bin.16 (ParkinsonLab/Chicken_microbiome), a genome-scale metabolic model of an organism or community that the file does not name: 16 reactions and 7 genes.

1. sucrose glucohydrolase, EC 3.2.1.26, 3.2.1.48
   H2O + Sucrose → D-Glucose + D-Fructose  (cytosol)
   Genes: k141_10318_29491_31329 or k141_30199_7169_5889 or k141_59121_2537_3934

2. Amylomaltase (maltotriose), EC 2.4.1.25, 2.4.1.3
   Maltose + Amylotriose ⇌ D-Glucose + Maltotetraose  (cytosol)
   Genes: k141_30199_8965_7589 or k141_31239_3108_5033

3. Amylomaltase (maltotetraose), EC 2.4.1.25, 2.4.1.3
   Maltose + Maltotetraose ⇌ D-Glucose + Maltopentaose  (cytosol)
   Genes: k141_30199_8965_7589 or k141_31239_3108_5033

4. Amylomaltase (maltopentaose), EC 2.4.1.25, 2.4.1.3
   Maltose + Maltopentaose ⇌ D-Glucose + Maltohexaose  (cytosol)
   Genes: k141_30199_8965_7589 or k141_31239_3108_5033

5. Amylomaltase (maltohexaose), EC 2.4.1.25, 2.4.1.3
   Maltose + Maltohexaose ⇌ D-Glucose + Maltoheptaose  (cytosol)
   Genes: k141_30199_8965_7589 or k141_31239_3108_5033

6. Maltodextrin glucosidase (maltotriose), EC 3.2.1.20
   H2O + Amylotriose → Maltose + D-Glucose  (cytosol)
   Genes: k141_30199_7169_5889 or k141_59121_2537_3934

7. maltose glucohydrolase, EC 3.2.1.20
   H2O + Maltose → 2 D-Glucose  (cytosol)
   Genes: k141_30199_7169_5889 or k141_59121_2537_3934

8. 1,4-alpha-D-Glucan:orthophosphate alpha-D-glucosyltransferase, EC 2.4.1.1
   Phosphate + Starch → Glucose-1-phosphate + Amylose  (cytosol)
   Genes: k141_30199_11231_8991 or k141_59121_9_1919

9. glycogen phosphorylase, EC 2.4.1.1
   Phosphate + branching glycogen ⇌ Glucose-1-phosphate + glycogen(n-1)branch  (cytosol)
   Genes: k141_30199_11231_8991 or k141_59121_9_1919

10. Maltodextrin glucosidase (dextrin), EC 3.2.1.20
   5 H2O + Dextrin → 6 D-Glucose  (cytosol)
   Genes: k141_30199_7169_5889 or k141_59121_2537_3934

11. maltose glucohydrolase, EC 3.2.1.20
   H2O + alpha-Maltose → 2 ALPHA-D-GLUCOSE  (cytosol)
   Genes: k141_30199_7169_5889 or k141_59121_2537_3934

12. maltose glucohydrolase, EC 3.2.1.20
   H2O + beta-Maltose → 2 ALPHA-D-GLUCOSE  (cytosol)
   Genes: k141_30199_7169_5889 or k141_59121_2537_3934

13. sucrose glucohydrolase, EC 3.2.1.20
   H2O + Sucrose → beta-D-Glucose + D-Fructose  (cytosol)
   Genes: k141_30199_7169_5889 or k141_59121_2537_3934

14. sucrose glucohydrolase, EC 3.2.1.20
   H2O + Sucrose → D-Fructose + ALPHA-D-GLUCOSE  (cytosol)
   Genes: k141_30199_7169_5889 or k141_59121_2537_3934

15. R06185, EC 2.4.1.1
   Phosphate + Dextrin → Glucose-1-phosphate + Amylose  (cytosol)
   Genes: k141_30199_11231_8991 or k141_59121_9_1919

16. maltodextrin glucosidase, EC 3.2.1.20
   3 H2O + Maltodextrin → 4 D-Glucose  (cytosol)
   Genes: k141_30199_7169_5889 or k141_59121_2537_3934

Subsystem: glycogen degradation I